# Nitrotoluene degradation - Arthrobacter sp. ATA002
KEGG pathway arta00633
Organism: Arthrobacter sp. ATA002 (Prokaryotes > Bacteria > Actinomycetota > Arthrobacter)
Projected from a reference pathway through KEGG orthologs, so not all of it need apply to this organism.
Only part of this genome's gene assignments is listed here.
Class: Metabolism > Xenobiotics biodegradation and metabolism

Reactions:
* Trinitrotoluene => 4-Hydroxylamino-2,6-dinitrotoluene. Trinitrotoluene + 2 NADPH + 2 H+ <=> 4-Hydroxylamino-2,6-dinitrotoluene + 2 NADP+ + H2O (R08014, EC 1.-.-.-). Catalysed by N-ethylmaleimide reductase: OL239_11415.
* Trinitrotoluene => 4-Hydroxylamino-2,6-dinitrotoluene. Trinitrotoluene + 2 NADH + 2 H+ <=> 4-Hydroxylamino-2,6-dinitrotoluene + 2 NAD+ + H2O (R08017, EC 1.-.-.-). Catalysed by N-ethylmaleimide reductase: OL239_11415.
* Trinitrotoluene => 2-Hydroxylamino-4,6-dinitrotoluene. Trinitrotoluene + 2 NADH + 2 H+ <=> 2-Hydroxylamino-4,6-dinitrotoluene + 2 NAD+ + H2O (R08042, EC 1.-.-.-). Catalysed by N-ethylmaleimide reductase: OL239_11415.
